One subsystem of bin2.fa_assembly.RAST.mdl (vicru93/Community-scale-metabolic-modelling-in-AD), a genome-scale metabolic model of an organism or community that the file does not name: 4 reactions and 3 genes.
The model file names no subsystems; reactions are grouped by the subsystem or pathway that their identifiers have in BiGG, VMH, KEGG or MetaCyc, so a group may be only a fragment of its pathway.

reaction | equation | compartment | EC | gene rule | PMID
[c0] | ATP + L-Aspartate + [L-4-(L-arginin-2-N-yl)aspartate]3 => ADP + Phosphate + H+ + cyanophycin primer-L-aspartate | cytosol | 6.3.2.29 | bin2.fa_assembly.RAST.CDS.1217 | -
[c0] | ATP + L-Arginine + cyanophycin primer-L-aspartate <=> ADP + Phosphate + [L-4-(L-arginin-2-N-yl)aspartic acid]n | cytosol | 6.3.2.30 | bin2.fa_assembly.RAST.CDS.1217 | -
CphA (ambiguous) | ATP + L-Aspartate + [L-4-(L-arginin-2-N-yl)aspartic acid]n <=> ADP + Phosphate + Cyanophycin-aspartate | cytosol | 6.3.2.29 | bin2.fa_assembly.RAST.CDS.1217 | -
[c0] | H2O + [L-4-(L-arginin-2-N-yl)aspartic acid]n <=> (2S)-2-{[(3S)-3-azaniumyl-3-carboxylatopropanoyl]amino}-5-{[azaniumyl(imino)methyl]amino}pentanoate | cytosol | 3.4.15.6 | bin2.fa_assembly.RAST.CDS.1218_mRNA and bin2.fa_assembly.RAST.CDS.1218 | -

Subsystem: cyanophycin metabolism